One subsystem of 1261063.4 (emmamglass/Gardnerella_Pangenome), a genome-scale metabolic model of Gardnerella pickettii JCP8017B: 3 reactions and 4 genes.
The model file names no subsystems; reactions are grouped by the subsystem or pathway that their identifiers have in BiGG, VMH, KEGG or MetaCyc, so a group may be only a fragment of its pathway.
Gene identifiers with a prefix, such as gvh:HMPREF9231_0746, appear to be sequence matches in KEGG and can belong to other species.

- UTP + Glucose-1-phosphate ⇌ PPi + UDP-glucose in the cytosol. GALU (EC 2.7.7.9), encoded by gvh:HMPREF9231_0746.
- Pectin + H2O ⇌ Methanol + Pectate in the cytosol. Pectin pectylhydrolase (EC 3.1.1.11), encoded by rup:DTQ70_21470.
- 2-Dehydro-3-deoxy-D-xylonate ⇌ Pyruvate + Glycolaldehyde in the cytosol. 2-Dehydro-3-Deoxy-D-Pentonate Glycolaldehyde-Lyase (Pyruvate-Forming) (EC 4.1.2.28), encoded by gvh:HMPREF9231_0874 or est:DN752_12410.

Subsystem: Pentose and glucuronate interconversions